Pyrimidine metabolism in an organism or community that the file does not name
Subsystem of SRR9220424.asm1 (Gibbons-Lab/2021_microbiome_course_data), a genome-scale metabolic model of an organism or community that the file does not name. It holds 21 reactions and 7 genes.
The model file names no subsystems; reactions are grouped by the subsystem or pathway that their identifiers have in BiGG, VMH, KEGG or MetaCyc, so a group may be only a fragment of its pathway.

1. DATP:cytidine 5'-phosphotransferase, EC 2.7.1.48
   Cytidine + DATP -> CMP + DADP + H+  (cytosol)
   Genes: k79_404_1

2. DATP:uridine 5'-phosphotransferase, EC 2.7.1.48
   DATP + Uridine -> DADP + H+ + UMP  (cytosol)
   Genes: k79_404_1

3. DCMP deaminase, EC 3.5.4.12
   DCMP + H2O + H+ -> DUMP + Ammonium  (cytosol)
   Genes: k79_83_3

4. DGTP:cytidine 5'-phosphotransferase, EC 2.7.1.48
   Cytidine + DGTP -> CMP + DGDP + H+  (cytosol)
   Genes: k79_404_1

5. DGTP:uridine 5'-phosphotransferase, EC 2.7.1.48
   DGTP + Uridine -> DGDP + H+ + UMP  (cytosol)
   Genes: k79_404_1

6. Dihydropyrimidinase, EC 3.5.2.2
   5,6-dihydrouracil + H2O -> N-Carbamoyl-beta-alanine + H+  (cytosol)
   Genes: k79_111_8

7. Beta-ureidopropionase, EC 3.5.1.6
   N-Carbamoyl-beta-alanine + H2O + 2 H+ -> Beta-Alanine + CO2 + Ammonium  (cytosol)
   Genes: k79_268_16

8. DTTP:cytidine 5'-phosphotransferase, EC 2.7.1.48
   Cytidine + DTTP -> CMP + DTDP + H+  (cytosol)
   Genes: k79_404_1

9. DTTP:uridine 5'-phosphotransferase, EC 2.7.1.48
   DTTP + Uridine -> DTDP + H+ + UMP  (cytosol)
   Genes: k79_404_1

10. Nucleoside-triphosphatase (UTP), EC 3.1.3.2, 3.6.1.15, 3.6.1.39, 3.6.1.5
   H2O + UTP -> H+ + Phosphate + UDP  (cytosol)
   Genes: k79_112_5

11. RNTR3_2
   CTP + Reduced FMN -> DCTP + FMN C17H19N4O9P + H2O  (cytosol)
   Genes: k79_429_30

12. DCTP:cytidine 5'-phosphotransferase, EC 2.7.1.48
   Cytidine + DCTP -> CMP + DCDP + H+  (cytosol)
   Genes: k79_404_1

13. DCTP:uridine 5'-phosphotransferase, EC 2.7.1.48
   DCTP + Uridine -> DCDP + H+ + UMP  (cytosol)
   Genes: k79_404_1

14. RNTR4_2
   Reduced FMN + UTP -> DUTP + FMN C17H19N4O9P + H2O  (cytosol)
   Genes: k79_429_30

15. DUTP:cytidine 5'-phosphotransferase, EC 2.7.1.48
   Cytidine + DUTP <-> CMP + DUDP + H+  (cytosol)
   Genes: k79_404_1

16. DUTP:uridine 5'-phosphotransferase, EC 2.7.1.48
   DUTP + Uridine -> DUDP + H+ + UMP  (cytosol)
   Genes: k79_404_1

17. UTP:cytidine 5'-phosphotransferase, EC 2.7.1.48
   Cytidine + UTP -> CMP + H+ + UDP  (cytosol)
   Genes: k79_404_1

18. UTP:uridine 5'-phosphotransferase, EC 2.7.1.48
   Uridine + UTP -> H+ + UDP + UMP  (cytosol)
   Genes: k79_404_1

19. ITP:cytidine 5'-phosphotransferase, EC 2.7.1.48
   Cytidine + ITP -> CMP + H+ + IDP  (cytosol)
   Genes: k79_404_1

20. Pyruvate kinase(5), EC 2.7.1.40
   H+ + IDP + Phosphoenolpyruvate -> ITP + Pyruvate  (cytosol)
   Genes: k79_173_9

21. Uridine kinase (ITP:Uridine), EC 2.7.1.48
   ITP + Uridine -> H+ + IDP + UMP  (cytosol)
   Genes: k79_404_1

Genes: k79_268_16, k79_404_1, k79_83_3, k79_111_8, k79_112_5, k79_173_9, k79_429_30